One carbon pool by folate in Lactiplantibacillus plantarum
Subsystem of Lactobacillus plantarum strain Nizo2877 (Tjmoutinho/Lactobacillus), a genome-scale metabolic model of Lactiplantibacillus plantarum. It holds 11 reactions and 7 genes.
The model file names no subsystems; reactions are grouped by the subsystem or pathway that their identifiers have in BiGG, VMH, KEGG or MetaCyc, so a group may be only a fragment of its pathway.

1. 5-methyltetrahydrofolate:NADP+ oxidoreductase (rxn00910_c), EC 1.5.1.20
   NADP + 5-Methyltetrahydrofolate <=> NADPH + H+ + 5-10-Methylenetetrahydrofolate  (cytosol)
   Genes: 1590_._155_._peg_._2434

2. 5,10-methylenetetrahydrofolate:NADP+ oxidoreductase (rxn00907_c), EC 1.5.1.5
   NADP + 5-10-Methylenetetrahydrofolate <=> NADPH + 5-10-Methenyltetrahydrofolate  (cytosol)
   Genes: 1590_._155_._peg_._2617 and 1590_._155_._peg_._2617

3. 5,10-Methenyltetrahydrofolate 5-hydrolase(decyclizing) (rxn01211_c), EC 3.5.4.9
   H2O + 5-10-Methenyltetrahydrofolate <=> H+ + 10-Formyltetrahydrofolate  (cytosol)
   Genes: 1590_._155_._peg_._2782 or (1590_._155_._peg_._2617 and 1590_._155_._peg_._2617)

4. Formate:tetrahydrofolate ligase (ADP-forming) (rxn00690_c), EC 6.3.4.3
   ATP + Formate + Tetrahydrofolate <=> ADP + Phosphate + 10-Formyltetrahydrofolate  (cytosol)
   Genes: 1590_._155_._peg_._2782

5. rxn03005 (rxn03005_c), EC 2.1.2.2
   2 H+ + Tetrahydrofolate + N-Formyl-GAR <=> H2O + 5-10-Methenyltetrahydrofolate + GAR  (cytosol)
   Genes: 1590_._155_._peg_._1997

6. S-Aminomethyldihydrolipoylprotein:(6S)-tetrahydrofolate aminomethyltransferase (ammonia-forming) (rxn01652_c), EC 2.1.2.10
   H2O + 5-10-Methenyltetrahydrofolate <=> H+ + 5-Formyltetrahydrofolate  (cytosol)
   Genes: 1590_._155_._peg_._1997

7. 5-Formyltetrahydrofolate:L-glutamate N-formiminotransferase (rxn02283_c), EC 2.1.2.5
   L-Glutamate + 5-Formyltetrahydrofolate <=> H+ + Tetrahydrofolate + N-Formyl-L-glutamate  (cytosol)
   Genes: 1590_._155_._peg_._2633

8. 5,6,7,8-Tetrahydrofolate:NADP+ oxidoreductase (rxn00686_c), EC 1.5.1.3
   NADP + Tetrahydrofolate <=> NADPH + H+ + Dihydrofolate  (cytosol)
   Genes: 1590_._155_._peg_._2859

9. Dihydrofolate:NADP+ oxidoreductase (rxn01602_c), EC 1.5.1.3
   NADP + Dihydrofolate <=> NADPH + H+ + Folate  (cytosol)
   Genes: 1590_._155_._peg_._2859

10. 5-Formyltetrahydrofolate cyclo-ligase (ADP-forming) (rxn01653_c), EC 6.3.3.2
   ATP + 5-Formyltetrahydrofolate => ADP + Phosphate + 5-10-Methenyltetrahydrofolate  (cytosol)
   Genes: 1590_._155_._peg_._2589

11. 5-methyltetrahydrofolate:NAD+ oxidoreductase (rxn04954_c), EC 1.5.1.20
   NAD + 5-Methyltetrahydrofolate <=> NADH + H+ + 5-10-Methylenetetrahydrofolate  (cytosol)
   Genes: 1590_._155_._peg_._2434

Genes: 1590_._155_._peg_._2434, 1590_._155_._peg_._2617, 1590_._155_._peg_._2633, 1590_._155_._peg_._2782, 1590_._155_._peg_._2589, 1590_._155_._peg_._1997, 1590_._155_._peg_._2859